One subsystem of SRR9205626.asm1 (Gibbons-Lab/2021_microbiome_course_data), a genome-scale metabolic model of an organism or community that the file does not name: 8 reactions and 7 genes.
The model file names no subsystems; reactions are grouped by the subsystem or pathway that their identifiers have in BiGG, VMH, KEGG or MetaCyc, so a group may be only a fragment of its pathway.

- H+ + Pyruvate + Thiamine diphosphate → CO2 + Hydroxy ethyl Thiamin diphosphate in the cytosol. Acetolactate synthase (EC 2.2.1.6), encoded by k141_13_32.
- FADH2 + Menaquinone 7 → FAD + Menaquinol 7 in the cytosol. FADH2 dehydrogenase (menaquinone 7 as acceptor), encoded by k141_89_52.
- Isocitrate + NADP+ ⇌ H+ + NADPH + Oxalosuccinate in the cytosol. Isocitrate:NADP+ oxidoreductase (decarboxylating), encoded by k141_36_136.
- H+ + Oxalosuccinate → 2-Oxoglutarate + CO2 in the cytosol. Oxalosuccinate carboxy-lyase (2-oxoglutarate-forming), encoded by k141_36_136.
- ATP + Sedoheptulose 7-phosphate → ADP + Sedoheptulose 1,7-bisphosphate + H+ in the cytosol. Phosphofructokinase (s7p), encoded by k141_36_128.
- H2O + Menaquinone 7 + Pyruvate → Acetate + CO2 + Menaquinol 7 in the cytosol. Pyruvate:menaquinone oxidoreductase, encoded by k141_94_61.
- Acetate + ATP + CoA → Acetyl-CoA + AMP + Diphosphate in the cytosol. Acetyl-CoA synthetase, encoded by k141_8_88.
- FAD + 2 H+ + Menaquinone 7 + Succinate → FADH2 + Fumarate + Menaquinol 7 in the cytosol. Succinate dehydrogenase dehydrogenase (menaquinone 8 as acceptor), encoded by k141_10_178.

Subsystem: Energy Production and Conversion